Biosynthesis of secondary metabolites - Bacillus subtilis QB928 (part 2 of 3)
KEGG pathway bsq01110
Organism: Bacillus subtilis QB928 (Prokaryotes > Bacteria > Bacilli > Bacillus)
Derived from the reference map by orthology, which does not show that the pathway is active here.

## Tryptophan biosynthesis, chorismate => tryptophan (module M00023, partly present)
3. N-(5-Phospho-D-ribosyl)anthranilate <=> 1-(2-Carboxyphenylamino)-1-deoxy-D-ribulose 5-phosphate (R03509, EC 5.3.1.24). Catalysed by phosphoribosylanthranilate isomerase: trpF (B657_22650).
4. 1-(2-Carboxyphenylamino)-1-deoxy-D-ribulose 5-phosphate <=> Indoleglycerol phosphate. 1-(2-Carboxyphenylamino)-1-deoxy-D-ribulose 5-phosphate <=> Indoleglycerol phosphate + CO2 + H2O (R03508, EC 4.1.1.48). Catalysed by indole-3-glycerol phosphate synthase: trpC (B657_22660).
5. Indoleglycerol phosphate <=> L-Tryptophan. L-Serine + Indoleglycerol phosphate <=> L-Tryptophan + D-Glyceraldehyde 3-phosphate + H2O (R02722, EC 4.2.1.20). Catalysed by tryptophan synthase alpha chain: trpA (B657_22630); tryptophan synthase beta chain: trpB (B657_22640).

## Shikimate pathway, phosphoenolpyruvate + erythrose-4P => chorismate (module M00022, partly present)
1. Phosphoenolpyruvate + D-Erythrose 4-phosphate <=> 2-Dehydro-3-deoxy-D-arabino-heptonate 7-phosphate. Phosphoenolpyruvate + D-Erythrose 4-phosphate + H2O <=> 2-Dehydro-3-deoxy-D-arabino-heptonate 7-phosphate + Orthophosphate (R01826, EC 2.5.1.54). Catalysed by 3-deoxy-7-phosphoheptulonate synthase / chorismate mutase: aroA (B657_29750).
2. 2-Dehydro-3-deoxy-D-arabino-heptonate 7-phosphate <=> 3-Dehydroquinate. 2-Dehydro-3-deoxy-D-arabino-heptonate 7-phosphate <=> 3-Dehydroquinate + Orthophosphate (R03083, EC 4.2.3.4). Catalysed by 3-dehydroquinate synthase: aroB (B657_22700).
3. 3-Dehydroquinate <=> 3-Dehydroshikimate. 3-Dehydroquinate <=> 3-Dehydroshikimate + H2O (R03084, EC 4.2.1.10). Catalysed by 3-dehydroquinate dehydratase I: aroC (B657_23080); 3-dehydroquinate dehydratase II: aroQ (B657_24470).
4. 3-Dehydroshikimate <=> Shikimate. Reaction R02413. No gene is listed for this step.
5. Shikimate <=> Shikimate 3-phosphate. Reaction R02412. No gene is listed for this step.
6. Shikimate 3-phosphate <=> 5-O-(1-Carboxyvinyl)-3-phosphoshikimate. Phosphoenolpyruvate + Shikimate 3-phosphate <=> Orthophosphate + 5-O-(1-Carboxyvinyl)-3-phosphoshikimate (R03460, EC 2.5.1.19). Catalysed by 3-phosphoshikimate 1-carboxyvinyltransferase: aroA (B657_22600).
7. 5-O-(1-Carboxyvinyl)-3-phosphoshikimate <=> Chorismate. 5-O-(1-Carboxyvinyl)-3-phosphoshikimate <=> Chorismate + Orthophosphate (R01714, EC 4.2.3.5). Catalysed by chorismate synthase: aroF (B657_22710).

## Ornithine-ammonia cycle (module M00978, partly present)
1. Ammonia <=> L-Glutamine. ATP + L-Glutamate + Ammonia <=> ADP + Orthophosphate + L-Glutamine (R00253, EC 6.3.1.2). Catalysed by glutamine synthetase: glnA (B657_17460).
2. L-Glutamine <=> Carbamoyl phosphate. 2 ATP + L-Glutamine + HCO3- + H2O <=> 2 ADP + Orthophosphate + L-Glutamate + Carbamoyl phosphate (R00575, EC 6.3.5.5). Catalysed by carbamoyl-phosphate synthase large subunit: carB (B657_11240), pyrAB (B657_15520); carbamoyl-phosphate synthase small subunit: carA (B657_11230), pyrAA (B657_15510).
3. Carbamoyl phosphate <=> L-Citrulline. Carbamoyl phosphate + L-Ornithine <=> Orthophosphate + L-Citrulline (R01398, EC 2.1.3.3). Catalysed by ornithine carbamoyltransferase: argF (B657_11250).
4. L-Citrulline <=> N-(L-Arginino)succinate. ATP + L-Citrulline + L-Aspartate <=> AMP + Diphosphate + N-(L-Arginino)succinate (R01954, EC 6.3.4.5). Catalysed by argininosuccinate synthase: argG (B657_29450).
5. N-(L-Arginino)succinate <=> L-Arginine. N-(L-Arginino)succinate <=> Fumarate + L-Arginine (R01086, EC 4.3.2.1). Catalysed by argininosuccinate lyase: argH (B657_29440).
6. L-Arginine <=> CO2 + Ammonia. Reaction R13308. No gene is listed for this step.

## Glyoxylate cycle (module M00012, partly present)
1. Acetyl-CoA + Oxaloacetate <=> Citrate. Citrate + CoA <=> Acetyl-CoA + H2O + Oxaloacetate (R00351, EC 2.3.3.1, 2.3.3.5). Catalysed by citrate synthase: citA (B657_09440), mmgD (B657_24140); 2-methylcitrate synthase: citZ (B657_29140).
2. Citrate <=> cis-Aconitate. Citrate <=> cis-Aconitate + H2O (R01325, EC 4.2.1.3). Catalysed by aconitate hydratase A / 2-methylisocitrate dehydratase: citB (B657_18000).
3. cis-Aconitate <=> Isocitrate. Isocitrate <=> cis-Aconitate + H2O (R01900, EC 4.2.1.3). Catalysed by aconitate hydratase A / 2-methylisocitrate dehydratase: citB.
4. Isocitrate <=> Glyoxylate. Reaction R00479. No gene is listed for this step.
5. Acetyl-CoA + Glyoxylate => (S)-Malate. Reaction R00472 or R00473 then R10612. No gene is listed for this step.
6. (S)-Malate <=> Oxaloacetate. (S)-Malate + NAD+ <=> Oxaloacetate + NADH + H+ (R00342, EC 1.1.1.37). Catalysed by malate dehydrogenase: mdh (B657_29120).

## Phenylalanine biosynthesis, chorismate => phenylpyruvate => phenylalanine (module M00024, partly present)
1. Chorismate <=> Prephenate (R01715, EC 5.4.99.5). Catalysed by chorismate mutase: aroH (B657_22690); chorismate mutase: yszB (B657_27910); 3-deoxy-7-phosphoheptulonate synthase / chorismate mutase: aroA.
2. Prephenate <=> Phenylpyruvate. Prephenate <=> Phenylpyruvate + H2O + CO2 (R01373, EC 4.2.1.51). Catalysed by prephenate dehydratase: pheA (B657_27900).
3. Phenylpyruvate <=> L-Phenylalanine. L-Phenylalanine + 2-Oxoglutarate <=> Phenylpyruvate + L-Glutamate (R00694, EC 2.6.1.1, 2.6.1.9). Catalysed by aspartate aminotransferase: aspB (B657_22370); histidinol-phosphate aminotransferase: hisC; aspartate aminotransferase: yhdR (B657_09570).

## Trehalose biosynthesis, D-glucose-1P => trehalose (module M00565, partly present)
1. D-Glucose 1-phosphate <=> ADP-glucose. ATP + D-Glucose 1-phosphate <=> Diphosphate + ADP-glucose (R00948, EC 2.7.7.27). Catalysed by glucose-1-phosphate adenylyltransferase: glgD (B657_30960), glgC (B657_30970).
2. ADP-glucose <=> Amylose. ADP-glucose + Amylose <=> ADP + Amylose (R02421, EC 2.4.1.21). Catalysed by starch synthase: glgA (B657_30950).
3. Amylose <=> Starch (R02110, EC 2.4.1.18). Catalysed by 1,4-alpha-glucan branching enzyme: glgB (B657_30980).
4. Starch <=> Maltodextrin. Reaction R11261. No gene is listed for this step.
5. Maltodextrin <=> 1-alpha-D-[(1->4)-alpha-D-Glucosyl](n-1)-alpha-D-glucopyranoside. Reaction R01824. No gene is listed for this step.
6. 1-alpha-D-[(1->4)-alpha-D-Glucosyl](n-1)-alpha-D-glucopyranoside <=> alpha,alpha-Trehalose. Reaction R11256. No gene is listed for this step.

## Further reactions
- 3-Oxo-OPC8-CoA <=> OPC6-CoA. OPC6-CoA + Acetyl-CoA <=> CoA + 3-Oxo-OPC8-CoA (R07891, EC 2.3.1.16). Catalysed by acetyl-CoA acyltransferase: fadA (B657_32830).
- 3-Oxo-OPC6-CoA <=> OPC4-CoA. OPC4-CoA + Acetyl-CoA <=> CoA + 3-Oxo-OPC6-CoA (R07895, EC 2.3.1.16). Catalysed by acetyl-CoA acyltransferase: fadA.
- 3-Oxo-OPC4-CoA <=> (+)-7-Isojasmonic acid CoA. (+)-7-Isojasmonic acid CoA + Acetyl-CoA <=> CoA + 3-Oxo-OPC4-CoA (R07899, EC 2.3.1.16). Catalysed by acetyl-CoA acyltransferase: fadA.
- Geranylgeranyl diphosphate <=> Prephytoene diphosphate. 2 Geranylgeranyl diphosphate <=> Diphosphate + Prephytoene diphosphate (R02065, EC 2.5.1.32). Catalysed by 15-cis-phytoene synthase: yisP (B657_10810).
- Prephytoene diphosphate <=> 15-cis-Phytoene. Prephytoene diphosphate <=> Diphosphate + 15-cis-Phytoene (R04218, EC 2.5.1.32). Catalysed by 15-cis-phytoene synthase: yisP.
- Acetyl-CoA <=> Acetoacetyl-CoA. 2 Acetyl-CoA <=> CoA + Acetoacetyl-CoA (R00238, EC 2.3.1.16, 2.3.1.9). Catalysed by acetyl-CoA C-acetyltransferase: yhfS (B657_10350), mmgA (B657_24170); acetyl-CoA acyltransferase: fadA.
- trans-Anhydromevalonate 5-phosphate <=> Isopentenyl phosphate. trans-Anhydromevalonate 5-phosphate <=> Isopentenyl phosphate + CO2 (R12895, EC 4.1.1.126). Catalysed by flavin prenyltransferase: ubiX (B657_03630).
- Glycolate + Oxygen <=> Glyoxylate + Hydrogen peroxide (R00475, EC 1.1.3.15). Catalysed by glycolate dehydrogenase FAD-linked subunit: glcD (B657_28680); glycolate dehydrogenase iron-sulfur subunit: glcF (B657_28690).
- Hydrogen peroxide <=> Oxygen. 2 Hydrogen peroxide <=> Oxygen + 2 H2O (R00009, EC 1.11.1.6). Catalysed by catalase: katA (B657_08820), katX (B657_38630), katE (B657_39050).
- Glycine <=> L-Serine. 5,10-Methylenetetrahydrofolate + Glycine + H2O <=> Tetrahydrofolate + L-Serine (R00945, EC 2.1.2.1). Catalysed by glycine hydroxymethyltransferase: glyA (B657_36900).
- Hydroxypyruvate <=> D-Glycerate. D-Glycerate + NAD+ <=> Hydroxypyruvate + NADH + H+ (R01388, EC 1.1.1.81). Catalysed by glyoxylate/hydroxypyruvate/2-ketogluconate reductase: yvcT (B657_34680).
- Hydroxypyruvate <=> D-Glycerate. D-Glycerate + NADP+ <=> Hydroxypyruvate + NADPH + H+ (R01392, EC 1.1.1.79, 1.1.1.81). Catalysed by glyoxylate/hydroxypyruvate/2-ketogluconate reductase: yvcT.
- Glycine <=> Ammonia. Glycine + Tetrahydrofolate + NAD+ <=> 5,10-Methylenetetrahydrofolate + Ammonia + CO2 + NADH + H+ (R01221, EC 1.4.1.27). Catalysed by glycine cleavage system P protein (glycine dehydrogenase) subunit 1: gcvPA (B657_24560); glycine cleavage system P protein (glycine dehydrogenase) subunit 2: gcvPB (B657_24550); dihydrolipoyl dehydrogenase: acoL (B657_08090), pdhD (B657_14610), lpdV (B657_24060); glycine cleavage system T protein (aminomethyltransferase): gcvT (B657_24570); glycine cleavage system H protein: yusH (B657_32800).
- 4-Hydroxy-3-polyprenylbenzoate <=> 2-Polyprenylphenol. 2-Polyprenylphenol + CO2 <=> 4-Hydroxy-3-polyprenylbenzoate (R04985, EC 4.1.1.98). Catalysed by flavin prenyltransferase: ubiX.
- 2-Methoxy-6-all-trans-polyprenyl-1,4-benzoquinol <=> 5-Methoxy-2-methyl-3-(all-trans-polyprenyl)benzene-1,4-diol. S-Adenosyl-L-methionine + 2-Methoxy-6-all-trans-polyprenyl-1,4-benzoquinol <=> S-Adenosyl-L-homocysteine + 5-Methoxy-2-methyl-3-(all-trans-polyprenyl)benzene-1,4-diol (R09737, EC 2.1.1.201). Catalysed by demethylmenaquinone methyltransferase / 2-methoxy-6-polyprenyl-1,4-benzoquinol methylase: menH.
- D-Fructose 6-phosphate <=> D-Mannose 6-phosphate. D-Mannose 6-phosphate <=> D-Fructose 6-phosphate (R00772, EC 5.3.1.8). Catalysed by mannose-6-phosphate isomerase: gmuF (B657_05870), manA (B657_12020), yvyI (B657_35790).
- Anthraniloyl-CoA <=> 2-Methylquinolin-4-ol. Anthraniloyl-CoA + 2 Malonyl-CoA <=> 2-Methylquinolin-4-ol + 3 CO2 + 3 CoA (R12049, EC 2.3.1.-). Catalysed by acyl carrier protein: acpA (B657_15920).
- Indoleglycerol phosphate <=> Indole. Indoleglycerol phosphate <=> Indole + D-Glyceraldehyde 3-phosphate (R02340, EC 4.2.1.20). Catalysed by tryptophan synthase alpha chain: trpA; tryptophan synthase beta chain: trpB.
- L-Methionine <=> S-Adenosyl-L-methionine. Orthophosphate + Diphosphate + S-Adenosyl-L-methionine <=> ATP + L-Methionine + H2O (R00177, EC 2.5.1.6). Catalysed by S-adenosylmethionine synthetase: metK (B657_30550).
- L-4-Hydroxyphenylglycine + L-Arginine + L-Serine <=> Nocardicin G. 5 ATP + 3 L-4-Hydroxyphenylglycine + L-Arginine + L-Serine + H2O <=> 5 AMP + 5 Diphosphate + Nocardicin G + L-4-Hydroxyphenylglycyl-L-arginine (R10880). Catalysed by MbtH protein: B657_31959.
- Fe-coproporphyrin III <=> Heme. Fe-coproporphyrin III + 2 Hydrogen peroxide <=> Heme + 2 CO2 + 4 H2O (R11522, EC 1.3.98.5). Catalysed by hydrogen peroxide-dependent heme synthase: hemQ (B657_37670).
- L-Arogenate <=> L-Phenylalanine. L-Arogenate <=> L-Phenylalanine + H2O + CO2 (R00691, EC 4.2.1.51). Catalysed by prephenate dehydratase: pheA.
- trans,trans-Farnesyl diphosphate <=> di-trans,poly-cis-Undecaprenyl diphosphate. trans,trans-Farnesyl diphosphate + 8 Isopentenyl diphosphate <=> di-trans,poly-cis-Undecaprenyl diphosphate + 8 Diphosphate (R06447, EC 2.5.1.31). Catalysed by undecaprenyl diphosphate synthase: uppS (B657_16530).
- trans,trans-Farnesyl diphosphate <=> all-trans-Heptaprenyl diphosphate. trans,trans-Farnesyl diphosphate + 4 Isopentenyl diphosphate <=> all-trans-Heptaprenyl diphosphate + 4 Diphosphate (R09247, EC 2.5.1.30). Catalysed by heptaprenyl diphosphate synthase component 1: hepS (B657_22760); heptaprenyl diphosphate synthase component 2: hepT (B657_22740).
- Acyl-carrier protein + Malonyl-CoA <=> Malonyl-[acyl-carrier protein]. Malonyl-CoA + Acyl-carrier protein <=> CoA + Malonyl-[acyl-carrier protein] (R01626, EC 2.3.1.39). Catalysed by [acyl-carrier-protein] S-malonyltransferase: fabD (B657_15900).
- Acetyl-CoA <=> Malonyl-CoA. ATP + Acetyl-CoA + HCO3- <=> ADP + Orthophosphate + Malonyl-CoA (R00742, EC 6.4.1.2). Catalysed by acetyl-CoA carboxylase, biotin carboxylase subunit: yngHA (B657_18240), accC (B657_24340); acetyl-CoA carboxylase carboxyl transferase subunit alpha: accA (B657_29200); acetyl-CoA carboxylase carboxyl transferase subunit beta: accD (B657_29210); acetyl-CoA carboxylase biotin carboxyl carrier protein: yngHB (B657_18239), accB (B657_24350).
- Acetaldehyde <=> Acetate. Acetaldehyde + NAD+ + H2O <=> Acetate + NADH + H+ (R00710, EC 1.2.1.3). Catalysed by aldehyde dehydrogenase (NAD+): dhaS (B657_19310), ywdH (B657_37960), aldY (B657_38830), aldX (B657_39860).
- Acetate <=> Acetyl-CoA. ATP + Acetate + CoA <=> AMP + Diphosphate + Acetyl-CoA (R00235, EC 6.2.1.1). Catalysed by acetyl-CoA synthetase: ytcI (B657_29560), acsA (B657_29680).
- Propanoyl-CoA + Acetyl-CoA <=> 2-Methylacetoacetyl-CoA. Propanoyl-CoA + Acetyl-CoA <=> CoA + 2-Methylacetoacetyl-CoA (R00927, EC 2.3.1.16). Catalysed by acetyl-CoA acyltransferase: fadA.
- Malonyl-CoA <=> Dodecanoyl-[acyl-carrier protein]. Malonyl-CoA + Acetyl-CoA <=> Dodecanoyl-[acyl-carrier protein] (R11671). Catalysed by 3-oxoacyl-[acyl-carrier protein] reductase: fabG (B657_15910), ymfI (B657_16870), ytkK (B657_29420), yusR (B657_32900), yusS (B657_32910); enoyl-[acyl-carrier protein] reductase I: fabI (B657_11720); [acyl-carrier-protein] S-malonyltransferase: fabD.
- L-Aspartate <=> Oxaloacetate. L-Aspartate + 2-Oxoglutarate <=> Oxaloacetate + L-Glutamate (R00355, EC 2.6.1.1). Catalysed by aspartate aminotransferase: aspB; aspartate aminotransferase: yhdR.
- Oxaloacetate <=> Phosphoenolpyruvate. ATP + Oxaloacetate <=> ADP + Phosphoenolpyruvate + CO2 (R00341, EC 4.1.1.49). Catalysed by phosphoenolpyruvate carboxykinase (ATP): pckA (B657_30560).
- Glycerone phosphate <=> sn-Glycerol 1-phosphate. sn-Glycerol 1-phosphate + NAD+ <=> Glycerone phosphate + NADH + H+ (R05679, EC 1.1.1.261). Catalysed by glycerol-1-phosphate dehydrogenase [NAD(P)+]: araM (B657_28760).
- sn-Glycerol 1-phosphate <=> Heptaprenylglyceryl phosphate. sn-Glycerol 1-phosphate + all-trans-Heptaprenyl diphosphate <=> Heptaprenylglyceryl phosphate + Diphosphate (R12699, EC 2.5.1.-). Catalysed by heptaprenylglyceryl phosphate synthase: pcrB (B657_06600).
- Heptaprenylglycerol <=> Diacetylheptaprenylglycerol. Heptaprenylglycerol + 2 Acetyl-CoA <=> Diacetylheptaprenylglycerol + 2 CoA (R12701, EC 2.3.1.-). Catalysed by heptaprenylglycerol acetyltransferase: yvoF (B657_34960).
- Glycerone phosphate <=> sn-Glycerol 1-phosphate. sn-Glycerol 1-phosphate + NADP+ <=> Glycerone phosphate + NADPH + H+ (R05680, EC 1.1.1.261). Catalysed by glycerol-1-phosphate dehydrogenase [NAD(P)+]: araM.
- Pyruvate <=> Phosphoenolpyruvate. ATP + Pyruvate <=> ADP + Phosphoenolpyruvate (R00200, EC 2.7.1.40). Catalysed by pyruvate kinase: pyk (B657_29180).
- Pyruvate <=> Acetyl-CoA. Pyruvate + CoA + NAD+ <=> Acetyl-CoA + CO2 + NADH + H+ (R00209, EC 1.2.1.104). Catalysed by pyruvate dehydrogenase E1 component subunit alpha: pdhA (B657_14580); pyruvate dehydrogenase E1 component subunit beta: pdhB (B657_14590); dihydrolipoyl dehydrogenase: acoL, pdhD, lpdV; pyruvate dehydrogenase E2 component (dihydrolipoyllysine-residue acetyltransferase): acoC (B657_08080), pdhC (B657_14600).
- 4-Coumarate <=> 4-Hydroxystyrene. 4-Coumarate <=> 4-Hydroxystyrene + CO2 (R02952, EC 4.1.1.102). Catalysed by flavin prenyltransferase: ubiX.
- Dopamine <=> 3,4-Dihydroxyphenylacetaldehyde. Dopamine + H2O + Oxygen <=> 3,4-Dihydroxyphenylacetaldehyde + Ammonia + Hydrogen peroxide (R04300, EC 1.4.3.4). Catalysed by monoamine oxidase: yobN (B657_19020).
- L-Tyrosine <=> 3-(4-Hydroxyphenyl)pyruvate. L-Tyrosine + H2O + Oxygen <=> 3-(4-Hydroxyphenyl)pyruvate + Ammonia + Hydrogen peroxide (R00729, EC 1.4.3.2). Catalysed by L-amino-acid oxidase: yobN.
- L-Tyrosine <=> 3-(4-Hydroxyphenyl)pyruvate. L-Tyrosine + 2-Oxoglutarate <=> 3-(4-Hydroxyphenyl)pyruvate + L-Glutamate (R00734, EC 2.6.1.1, 2.6.1.9). Catalysed by aspartate aminotransferase: aspB; histidinol-phosphate aminotransferase: hisC; aspartate aminotransferase: yhdR.
- Dimethylallyl diphosphate <=> tRNA containing 6-isopentenyladenosine. Dimethylallyl diphosphate + tRNA adenine <=> Diphosphate + tRNA containing 6-isopentenyladenosine (R01122, EC 2.5.1.75). Catalysed by tRNA dimethylallyltransferase: miaA (B657_17330).
- Dimethylallyl diphosphate <=> 1-Hydroxy-2-methyl-2-butenyl 4-diphosphate. Dimethylallyl diphosphate + 2 Oxidized ferredoxin + H2O <=> 1-Hydroxy-2-methyl-2-butenyl 4-diphosphate + 2 Reduced ferredoxin + 2 H+ (R08210, EC 1.17.7.4). Catalysed by 4-hydroxy-3-methylbut-2-en-1-yl diphosphate reductase: ispH.
- Menaquinone <=> Menaquinol. Menaquinone + H+ + NADH <=> Menaquinol + NAD+ (R02964, EC 1.6.5.2). Catalysed by NAD(P)H dehydrogenase (quinone): yhcB (B657_09020).
- Isochorismate <=> (2S,3S)-2,3-Dihydro-2,3-dihydroxybenzoate. Isochorismate + H2O <=> (2S,3S)-2,3-Dihydro-2,3-dihydroxybenzoate + Pyruvate (R03037, EC 3.3.2.1). Catalysed by bifunctional isochorismate lyase / aryl carrier protein: dhbB (B657_31970).
- (2S,3S)-2,3-Dihydro-2,3-dihydroxybenzoate <=> 2,3-Dihydroxybenzoate. (2S,3S)-2,3-Dihydro-2,3-dihydroxybenzoate + NAD+ <=> 2,3-Dihydroxybenzoate + NADH + H+ (R01505, EC 1.3.1.28). Catalysed by 2,3-dihydro-2,3-dihydroxybenzoate dehydrogenase: dhbA (B657_32000).
- 2,3-Dihydroxybenzoate <=> Enterochelin. 6 ATP + 3 2,3-Dihydroxybenzoate + 3 L-Serine <=> Enterochelin + 6 AMP + 6 Diphosphate (R07644, EC 6.3.2.14). Catalysed by bifunctional isochorismate lyase / aryl carrier protein: dhbB; 2,3-dihydroxybenzoate---[aryl-carrier protein] ligase: dhbE (B657_31980).
- Phylloquinol <=> Phylloquinone. Phylloquinone + NADH + H+ <=> Phylloquinol + NAD+ (R03816, EC 1.6.5.2). Catalysed by NAD(P)H dehydrogenase (quinone): yhcB.
- (S)-2-Acetolactate <=> (R)-Acetoin. (S)-2-Acetolactate <=> (R)-Acetoin + CO2 (R02948, EC 4.1.1.5). Catalysed by acetolactate decarboxylase: alsD (B657_36000).
- L-Valine <=> 3-Methyl-2-oxobutanoic acid. L-Valine + H2O + NAD+ <=> 3-Methyl-2-oxobutanoic acid + Ammonia + NADH + H+ (R01434, EC 1.4.1.9). Catalysed by leucine dehydrogenase: bcd (B657_24080).
- L-Isoleucine <=> (S)-3-Methyl-2-oxopentanoic acid. L-Isoleucine + NAD+ + H2O <=> (S)-3-Methyl-2-oxopentanoic acid + Ammonia + NADH + H+ (R02196, EC 1.4.1.9). Catalysed by leucine dehydrogenase: bcd.
- 2-Oxoglutarate <=> Succinyl-CoA. 2-Oxoglutarate + CoA + NAD+ <=> Succinyl-CoA + CO2 + NADH + H+ (R08549, EC 1.2.1.105). Catalysed by 2-oxoglutarate dehydrogenase E1 component: odhA (B657_19370); dihydrolipoyl dehydrogenase: acoL, pdhD, lpdV; 2-oxoglutarate dehydrogenase E2 component (dihydrolipoamide succinyltransferase): odhB (B657_19360).
- L-Glutamate <=> 2-Oxoglutarate. 2 L-Glutamate + NADP+ <=> L-Glutamine + 2-Oxoglutarate + NADPH + H+ (R00114, EC 1.4.1.13). Catalysed by glutamate synthase (NADPH) large chain: gltA (B657_18450).
- L-Glutamate <=> L-Glutamyl 5-phosphate. ATP + L-Glutamate <=> ADP + L-Glutamyl 5-phosphate (R00239, EC 2.7.2.11). Catalysed by glutamate 5-kinase: proB (B657_13120), proJ (B657_18470).
- L-Glutamate <=> N-Acetyl-L-glutamate. Acetyl-CoA + L-Glutamate <=> CoA + N-Acetyl-L-glutamate (R00259, EC 2.3.1.1). Catalysed by glutamate N-acetyltransferase / amino-acid N-acetyltransferase: argJ (B657_11200).
- N-Acetyl-L-glutamate <=> N-Acetyl-L-glutamate 5-phosphate. ATP + N-Acetyl-L-glutamate <=> ADP + N-Acetyl-L-glutamate 5-phosphate (R02649, EC 2.7.2.8). Catalysed by acetylglutamate kinase: argB (B657_11210).
- Uroporphyrinogen I <=> Coproporphyrinogen I. Uroporphyrinogen I <=> Coproporphyrinogen I + 4 CO2 (R04972, EC 4.1.1.37). Catalysed by uroporphyrinogen decarboxylase: hemE.
- Coproporphyrinogen III <=> Coproporphyrin III. Coproporphyrinogen III + 3 Oxygen <=> Coproporphyrin III + 3 Hydrogen peroxide (R04178, EC 1.3.3.15). Catalysed by protoporphyrinogen/coproporphyrinogen III oxidase: hemY.
- Heme <=> Heme O. Heme + H2O + trans,trans-Farnesyl diphosphate <=> Heme O + Diphosphate (R07411, EC 2.5.1.141). Catalysed by heme o synthase: ctaO (B657_12080), ctaB (B657_14880).
- Heme O <=> Heme A. Heme O + H2O + 2 Acceptor <=> Heme A + 2 Reduced acceptor (R07412, EC 1.17.99.9). Catalysed by heme a synthase: ctaA (B657_14870).
- Heme <=> 5-Oxo-delta-bilirubin. Heme + 5 Reduced acceptor + 4 Oxygen <=> 5-Oxo-delta-bilirubin + Fe2+ + Formaldehyde + 5 Acceptor + 4 H2O (R10468, EC 1.14.99.48). Catalysed by heme oxygenase (staphylobilin-producing): hmoA (B657_07150).
- 3-Phospho-D-glycerate <=> 3-Phospho-D-glyceroyl phosphate. ATP + 3-Phospho-D-glycerate <=> ADP + 3-Phospho-D-glyceroyl phosphate (R01512, EC 2.7.2.3). Catalysed by phosphoglycerate kinase: pgk (B657_33930).
- 3-Phospho-D-glycerate <=> 3-Phosphonooxypyruvate. 3-Phospho-D-glycerate + NAD+ <=> 3-Phosphonooxypyruvate + NADH + H+ (R01513, EC 1.1.1.95). Catalysed by D-3-phosphoglycerate dehydrogenase / 2-oxoglutarate reductase: yoaD (B657_18560), serA (B657_23070).
- L-Serine <=> Pyruvate. L-Serine <=> Pyruvate + Ammonia (R00220, EC 4.3.1.17, 4.3.1.19). Catalysed by L-serine dehydratase: sdaAB (B657_15850), sdaAA (B657_15860); threonine dehydratase: ilvA (B657_21770).
- L-Serine <=> O-Phospho-L-serine. O-Phospho-L-serine + H2O <=> L-Serine + Orthophosphate (R00582, EC 3.1.3.3). Catalysed by phosphoserine phosphatase: ysaA (B657_28940).
- O-Phospho-L-serine <=> 3-Phosphonooxypyruvate. O-Phospho-L-serine + 2-Oxoglutarate <=> 3-Phosphonooxypyruvate + L-Glutamate (R04173, EC 2.6.1.52). Catalysed by phosphoserine aminotransferase: serC (B657_10020).
- L-Cystathionine <=> L-Cysteine. L-Cystathionine + H2O <=> L-Cysteine + Ammonia + 2-Oxobutanoate (R01001, EC 4.4.1.1). Catalysed by cystathionine gamma-lyase / homocysteine desulfhydrase: mccB (B657_27250).
- L-Cystathionine <=> L-Homocysteine. L-Cystathionine + H2O <=> L-Homocysteine + Ammonia + Pyruvate (R01286, EC 4.4.1.13). Catalysed by cysteine-S-conjugate beta-lyase: metC (B657_11880); cysteine-S-conjugate beta-lyase: patB (B657_31440).
- L-Homocysteine <=> L-Methionine. 5-Methyltetrahydrofolate + L-Homocysteine <=> Tetrahydrofolate + L-Methionine (R00946, EC 2.1.1.13). Catalysed by methionine synthase / methylenetetrahydrofolate reductase (NADH): samT (B657_11010).
- 2-(2'-Methylthio)ethylmalic acid <=> 3-(2'-Methylthio)ethylmalic acid (R08620, EC 4.2.1.170). Catalysed by 3-isopropylmalate/(R)-2-methylmalate dehydratase large subunit: leuC.
- 2-Oxo-5-methylthiopentanoic acid <=> Homomethionine. 2-Oxo-5-methylthiopentanoic acid + L-Amino acid <=> Homomethionine + 2-Oxo acid (R08622, EC 2.6.1.-). Catalysed by branched-chain amino acid aminotransferase: ilvE, ilvK.
- L-Homocysteine <=> L-Methionine. 5-Methyltetrahydropteroyltri-L-glutamate + L-Homocysteine <=> Tetrahydropteroyltri-L-glutamate + L-Methionine (R04405, EC 2.1.1.14). Catalysed by 5-methyltetrahydropteroyltriglutamate--homocysteine methyltransferase: metE (B657_13180).
- L-Homocysteine <=> L-Methionine. S-Methyl-L-methionine + L-Homocysteine <=> 2 L-Methionine (R11063, EC 2.1.1.10). Catalysed by homocysteine S-methyltransferase: ybgG (B657_02410).
- D-Glycerate <=> 2-Phospho-D-glycerate. D-Glycerate + ATP <=> 2-Phospho-D-glycerate + ADP (R08572, EC 2.7.1.165). Catalysed by glycerate 2-kinase: glxK (B657_40040).
- 2-Phospho-D-glycerate <=> Phosphoenolpyruvate. 2-Phospho-D-glycerate <=> Phosphoenolpyruvate + H2O (R00658, EC 4.2.1.11). Catalysed by enolase 1/2/3: eno (B657_33900).
- 2-Phospho-D-glycerate <=> 3-Phospho-D-glycerate (R01518, EC 5.4.2.12). Catalysed by 2,3-bisphosphoglycerate-independent phosphoglycerate mutase: pgm (B657_33910).
- Ammonia <=> L-Glutamine. L-Glutamine + H2O <=> L-Glutamate + Ammonia (R00256, EC 3.5.1.2, 6.3.5.5). Catalysed by glutaminase: glsA (B657_02430), glsB (B657_14830); carbamoyl-phosphate synthase large subunit: carB, pyrAB; carbamoyl-phosphate synthase small subunit: carA, pyrAA; phosphoribosylformylglycinamidine synthase subunit PurQ / glutaminase: purQ (B657_06470).
- L-Proline <=> (S)-1-Pyrroline-5-carboxylate. L-Proline + NAD+ <=> (S)-1-Pyrroline-5-carboxylate + NADH + H+ (R01248, EC 1.5.1.2). Catalysed by pyrroline-5-carboxylate reductase: proG (B657_12910), proH (B657_18480), proI (B657_23800).
- L-Proline <=> (S)-1-Pyrroline-5-carboxylate. L-Proline + NADP+ <=> (S)-1-Pyrroline-5-carboxylate + NADPH + H+ (R01251, EC 1.5.1.2). Catalysed by pyrroline-5-carboxylate reductase: proG, proH, proI.
- L-Proline <=> (S)-1-Pyrroline-5-carboxylate. L-Proline + Quinone <=> (S)-1-Pyrroline-5-carboxylate + Hydroquinone (R01253, EC 1.5.5.2). Catalysed by proline dehydrogenase: putB (B657_03200), fadM (B657_32850).
- ATP + Glycerol <=> ADP + sn-Glycerol 3-phosphate (R00847, EC 2.7.1.30). Catalysed by glycerol kinase: glpK (B657_09290).
- Links D-Glyceraldehyde and D-Glycerate. D-Glyceraldehyde + NAD+ + H2O <=> D-Glycerate + NADH + H+ (R01752, EC 1.2.1.3). Catalysed by aldehyde dehydrogenase (NAD+): dhaS, ywdH, aldY, aldX.
- Links Triacylglycerol and 1,2-Diacyl-sn-glycerol. Triacylglycerol + H2O <=> 1,2-Diacyl-sn-glycerol + Fatty acid (R02250, EC 3.1.1.3). Catalysed by triacylglycerol lipase: estA (B657_02700), estB (B657_08350).
- CDP-diacylglycerol <=> Phosphatidylserine. CDP-diacylglycerol + L-Serine <=> CMP + Phosphatidylserine (R01800, EC 2.7.8.8). Catalysed by CDP-diacylglycerol---serine O-phosphatidyltransferase: pssA (B657_02270).
- Phosphatidylserine <=> Phosphatidylethanolamine. Phosphatidylserine <=> Phosphatidylethanolamine + CO2 (R02055, EC 4.1.1.65). Catalysed by phosphatidylserine decarboxylase: psd (B657_02290).
- Phosphatidate <=> CDP-diacylglycerol. CTP + Phosphatidate <=> Diphosphate + CDP-diacylglycerol (R01799, EC 2.7.7.41). Catalysed by phosphatidate cytidylyltransferase: cdsA (B657_16540).
- Phosphatidate <=> 1-Acyl-sn-glycerol 3-phosphate. Phosphatidate + CoA <=> 1-Acyl-sn-glycerol 3-phosphate + Acyl-CoA (R02241, EC 2.3.1.51). Catalysed by 1-acyl-sn-glycerol-3-phosphate acyltransferase: plsC (B657_09540).
- 1,2-Diacyl-sn-glycerol <=> Phosphatidate. ATP + 1,2-Diacyl-sn-glycerol <=> ADP + Phosphatidate (R02240, EC 2.7.1.107). Catalysed by diacylglycerol kinase (ATP): dagK (B657_06720).
